Riboflavin metabolism in Ruminococcus bromii
Subsystem of 40518.13 (emmamglass/ProbioticsAndWomensHealth), a genome-scale metabolic model of Ruminococcus bromii. It holds 4 reactions and 6 genes.
The model file names no subsystems; reactions are grouped by the subsystem or pathway that their identifiers have in BiGG, VMH, KEGG or MetaCyc, so a group may be only a fragment of its pathway.
Gene identifiers with a prefix, such as erm:EYR00_04730, appear to be sequence matches in KEGG and can belong to other species.

- 5-Amino-6--5-phosphoribitylaminouracil + H2O => 4--1-D-Ribitylamino-5-aminouracil + Phosphate in the cytosol. 5-amino-6-(5-phosphoribitylamino)uracil phosphatase (EC 3.1.3.-, 3.1.3.104), encoded by erm:EYR00_04730 or hmn:HM131_02740 or jeo:JMA_31950.
- Riboflavin + ATP <=> ADP + FMN in the cytosol. ATP:riboflavin 5'-phosphotransferase (EC 2.7.1.26), encoded by capr:EQM14_15905 or sbr:SY1_23010 or clo:HMPREF0868_0253.
- ATP + FMN => PPi + FAD in the cytosol. ATP:FMN adenylyltransferase (EC 2.7.7.2), encoded by capr:EQM14_15905 or sbr:SY1_23010 or clo:HMPREF0868_0253.
- H2O + FMN => Phosphate + H+ + Riboflavin in the cytosol. Fmn Hydrolase (EC 3.1.3.-, 3.1.3.102, 3.1.3.2), encoded by erm:EYR00_04730.